Glycerophospholipid metabolism in Paraprevotella xylaniphila (metagenomic species pangenome msp_0097)
Subsystem of Gut microbiome atlas model msp_0097, a genome-scale metabolic model of Paraprevotella xylaniphila (metagenomic species pangenome msp_0097). It holds 16 reactions.
The model file names no subsystems; reactions are grouped by the subsystem or pathway that their identifiers have in BiGG, VMH, KEGG or MetaCyc, so a group may be only a fragment of its pathway.

reaction | equation | compartment | EC | gene rule | PMID
rxn00758: sn-Glycero-3-phosphocholine glycerophosphohydrolase | H2O + Glycerophosphocholine -> Glycerol-3-phosphate + Choline | cytosol | 3.1.4.2, 3.1.4.46 | - | -
rxn00616: sn-Glycerol-3-phosphate:(acceptor) 2-oxidoreductase | FAD + Glycerol-3-phosphate <-> Glycerone-phosphate + FADH2 | cytosol | 1.1.99.5 | - | -
rxn00611: sn-Glycerol-3-phosphate:NAD+ 2-oxidoreductase | NADH + H+ + Glycerone-phosphate -> NAD + Glycerol-3-phosphate | cytosol | 1.1.1.8, 1.1.1.94, 1.1.1.261 | - | -
rxn00621: CTP:sn-glycerol-3-phosphate cytidylyltransferase | CTP + Glycerol-3-phosphate <-> PPi + CDPglycerol | cytosol | 2.7.7.39 | - | -
rxn06045: CDPdiacylglycerol:sn-glycerol-3-phosphate 3-phosphatidyltransferase | Glycerol-3-phosphate + CDP-diacylglycerol -> CMP + Phosphatidylglycerophosphate | cytosol | 2.7.8.5 | - | -
rxn00612: sn-Glycerol-3-phosphate:NADP+ 2-oxidoreductase | NADPH + H+ + Glycerone-phosphate -> NADP + Glycerol-3-phosphate | cytosol | 1.1.1.261, 1.1.1.94 | - | -
rxn01073: sn-Glycero-3-phosphoethanolamine glycerophosphohydrolase | H2O + Glycerophosphoethanolamine -> Glycerol-3-phosphate + Aminoethanol | cytosol | 3.1.4.2, 3.1.4.46 | - | -
rxn05964: Phosphatidylcholine cholinephosphohydrolase | H2O + Lecithin -> Phosphocholine + 1,2-Diacyl-sn-glycerol | cytosol | 3.1.4.3 | - | -
rxn01380: CTP:choline-phosphate cytidylyltransferase | CTP + Phosphocholine <-> PPi + CDPcholine | cytosol | 2.7.7.15 | - | -
rxn06043: CTP:phosphatidate cytidyltransferase | CTP + 1,2-diacyl-sn-glycerol 3-phosphate <-> PPi + CDP-diacylglycerol | cytosol | 2.7.7.41 | - | -
rxn06081 | CDP-diacylglycerol + Phosphatidylglycerol -> CMP + Cardiolipin | cytosol | 2.7.8.- | - | -
rxn07267: cardiolipin synthase | 2 Phosphatidylglycerol <-> Glycerol + Cardiolipin | cytosol | 2.7.8.- | - | -
rxn06079: Phosphatidylglycerol cholinephosphohydrolase | H2O + Phosphatidylglycerol -> Glycerol-3-phosphate + 1,2-Diacyl-sn-glycerol | cytosol | 3.1.4.3 | - | -
rxn06090: Phsophatidyl-L-serine carboxy-lyase | H+ + ps_BS -> CO2 + Phosphatidylethanolamine | cytosol | 4.1.1.65 | - | -
rxn06087: Phosphatidylethanolamine cholinephosphohydrolase | H2O + H+ + Phosphatidylethanolamine -> Phosphoethanolamine + 1,2-Diacyl-sn-glycerol | cytosol | 3.1.4.3 | - | -
rxn06233 | NADPH + H+ + Acylglycerone phosphate -> NADP + 1-Acyl-sn-glycerol 3-phosphate | cytosol | 1.1.1.101 | - | -